Thiamine metabolism in Acinetobacter radioresistens TG02010
Subsystem of AGORA2 Acinetobacter radioresistens TG02010, a genome-scale metabolic model of Acinetobacter radioresistens TG02010, version 2.01. It holds 14 reactions and 15 genes.

reaction | equation | compartment | EC | gene rule | PMID
AHMMPS: 4-amino-5-hydroxymethyl-2-methylpyrimidine synthetase | 5-amino-1-(5-phospho-D-ribosyl)imidazole + H2O → 4-Amino-5-hydroxymethyl-2-methylpyrimidine + glycolaldehyde + 0.5 O2 + phosphate | cytosol | - | B802_RS0102215 | -
HMPK1: hydroxymethylpyrimidine kinase (ATP) | 4-Amino-5-hydroxymethyl-2-methylpyrimidine + ATP → 4-Amino-2-methyl-5-phosphomethylpyrimidine + ADP + H+ | cytosol | 2.7.1.49 | B802_RS0111605 | -
PMPK: phosphomethylpyrimidine kinase | 4-Amino-2-methyl-5-phosphomethylpyrimidine + ATP → 2-Methyl-4-amino-5-hydroxymethylpyrimidine diphosphate + ADP | cytosol | 2.7.4.7 | 1221310.3.2259_18.peg | -
TMPPP: thiamine-phosphate diphosphorylase | 2-Methyl-4-amino-5-hydroxymethylpyrimidine diphosphate + 4-Methyl-5-(2-phosphoethyl)-thiazole + H+ → Diphosphate + Thiamin monophosphate | cytosol | 2.5.1.3 | B802_RS0112845 | -
THMP: Thiamin Phosphatase | H2O + Thiamin monophosphate → phosphate + Thiamin | cytosol | 3.1.3.1, 3.1.3.100, 3.1.3.2 | WP_005027541.1 | -
TMPK: thiamine-phosphate kinase | ATP + Thiamin monophosphate → ADP + Thiamine diphosphate | cytosol | 2.7.4.16 | B802_RS0111285 | -
TMPPP_1: Thiamine-phosphate diphosphorylase | 2-Methyl-4-amino-5-hydroxymethylpyrimidine diphosphate + 4-Methyl-5-[2-(phosphonooxy)ethyl]-1,3-thiazole-2-carboxylate + 2 H+ ⇌ CO2 + Diphosphate + Thiamin monophosphate | cytosol | - | 1221310.3.2495_5.peg | -
AMPMS2: 4-amino-2-methyl-5-phosphomethylpyrimidine synthetase | 5-amino-1-(5-phospho-D-ribosyl)imidazole + H2O + NAD+ → 4-Amino-2-methyl-5-phosphomethylpyrimidine + 2 Formate + 3 H+ + NADH | cytosol | - | - | -
AMPMS3: 4-amino-2-methyl-5-phosphomethylpyrimidine synthetase | 5-amino-1-(5-phospho-D-ribosyl)imidazole + S-Adenosyl-L-methionine → 4-Amino-2-methyl-5-phosphomethylpyrimidine + carbon monoxide + 5-Deoxyadenosine + Formate + 2 H+ + L-methionine | cytosol | - | 1221310.3.434_16.peg | -
GLYO: Glycine oxidase | Glycine + O2 → Hydrogen peroxide + Iminoglycine | cytosol | 1.4.3.19 | 1221310.3.854.peg | -
DXYTST: Thiazole synthase | 1-deoxy-D-xylulose 5-phosphate + Iminoglycine + Thiocarboxy-[ThiS protein] ⇌ 2-[(2R,5Z)-2-Carboxy-4-methylthiazol-5(2H)-ylidene]ethyl phosphate + 2 H2O + H+ + [ThiS protein] | cytosol | - | 1221310.3.2759.peg | -
GLYO1: Glycine oxidase | Glycine + H2O + O2 → glyoxylate + Hydrogen peroxide + Ammonium | cytosol | 1.4.3.19, 1.4.3.3 | B802_RS0104380 | -
HETZK: hydroxyethylthiazole kinase | 4-Methyl-5-(2-hydroxyethyl)-thiazole + ATP → 4-Methyl-5-(2-phosphoethyl)-thiazole + ADP + H+ | cytosol | 2.7.1.50 | B802_RS0101365 or WP_005026310.1 | -
THZPSN: thiazole phosphate synthesis | ATP + L-cysteine + 1-deoxy-D-xylulose 5-phosphate + L-tyrosine → 4-Hydroxy-benzyl alcohol + 4-Methyl-5-(2-phosphoethyl)-thiazole + L-alanine + AMP + CO2 + H2O + H+ + Diphosphate | cytosol | - | unknown genes and B802_RS0114315 and unknown gene and B802_RS0114320 | -

Genes: B802_RS0102215, 1221310.3.434_16.peg, 1221310.3.2759.peg, 1221310.3.854.peg, B802_RS0104380, B802_RS0101365, WP_005026310.1, B802_RS0111605, 1221310.3.2259_18.peg, WP_005027541.1, B802_RS0114315, B802_RS0114320, B802_RS0111285, B802_RS0112845, 1221310.3.2495_5.peg